Fatty acid elongation in Streptococcus pyogenes Alab49
Subsystem of 487215.4 (emmamglass/PATHGENN), a genome-scale metabolic model of Streptococcus pyogenes Alab49. It holds 9 reactions and 5 genes.
The model file names no subsystems; reactions are grouped by the subsystem or pathway that their identifiers have in BiGG, VMH, KEGG or MetaCyc, so a group may be only a fragment of its pathway.
The model names genes by KEGG entries, such as stz:SPYALAB49_000473. These are probably homologs, not this organism's own genes.

1. Acetyl-Coa C-Acyltransferase, Putative / 3-Ketoacyl-Coa Thiolase, Putative (rxn19980_c), EC 2.3.1.16, 2.3.1.9
   Acetyl-CoA + Butyryl-CoA <-> 3-Oxohexanoyl-CoA + CoA  (cytosol)
   Genes: stz:SPYALAB49_000473 or stz:SPYALAB49_001385 or spg:SpyM3_0108

2. Palmitoyl-Coa Deacylase (rxn20503_c), EC 3.1.2.2, 3.1.2.22
   H2O + Palmitoyl-CoA -> CoA + H+ + Palmitate  (cytosol)
   Genes: cyb:CYB_0112

3. Enoyl-Coa Hydratase (C8:0) (rxn34729_c), EC 4.2.1.17, 4.2.1.74
   (S)-Hydroxyoctanoyl-CoA <-> (2E)-Octenoyl-CoA + H2O  (cytosol)
   Genes: dex:HWD60_13890

4. Enoyl-Coa Hydratase (C6:0) (rxn34728_c), EC 4.2.1.-, 4.2.1.17, 4.2.1.74
   (S)-Hydroxyhexanoyl-CoA <-> (2E)-Hexenoyl-CoA + H2O  (cytosol)
   Genes: dex:HWD60_13890

5. Enoyl-Coa Hydratase (C14:0) (rxn34732_c), EC 4.2.1.17, 4.2.1.74
   (S)-3-Hydroxytetradecanoyl-CoA <-> (2E)-Tetradecenoyl-CoA + H2O  (cytosol)
   Genes: dex:HWD60_13890

6. Enoyl-Coa Hydratase (C12:0) (rxn34731_c), EC 4.2.1.17, 4.2.1.74
   (S)-3-Hydroxydodecanoyl-CoA <-> (2E)-Dodecenoyl-CoA + H2O  (cytosol)
   Genes: dex:HWD60_13890

7. Enoyl-Coa Hydratase (C10:0) (rxn34730_c), EC 4.2.1.17, 4.2.1.74
   (S)-Hydroxydecanoyl-CoA <-> (2E)-Decenoyl-CoA + H2O  (cytosol)
   Genes: dex:HWD60_13890

8. (3S)-3-Hydroxyacyl-CoA hydro-lyase (rxn06216_c), EC 4.2.1.-, 4.2.1.134, 4.2.1.17
   (S)-3-Hydroxyacyl-CoA <-> trans-2-Enoyl-CoA + H2O  (cytosol)
   Genes: dex:HWD60_13890

9. Enoyl-Coa Hydratase (C16:0) (rxn34733_c), EC 4.2.1.17, 4.2.1.74
   (S)-3-Hydroxyhexadecanoyl-CoA <-> (2E)-Hexadecenoyl-CoA + H2O  (cytosol)
   Genes: dex:HWD60_13890